Benzoate Metabolism in an organism or community that the file does not name
Subsystem of target_model_Cluster30_nrps (kaist-sbml/gem), a genome-scale metabolic model of an organism or community that the file does not name. It holds 5 reactions and 7 genes.

reaction | equation | compartment | EC | gene rule | PMID
protocatechuate 3,4-dioxygenase | 3,4-Dihydroxybenzoate + O2 => 2 H+ + cis,cis-Butadiene-1,2,4-tricarboxylate | cytoplasm | 1.13.11.3 | SAP1_RS09040 and SAP1_RS09035 | -
3-carboxy-cis,cis-muconate cycloisomerase | cis,cis-Butadiene-1,2,4-tricarboxylate + H+ => 4-Carboxymuconolactone | cytoplasm | - | SAP1_RS09045 | -
4-carboxymuconolactone decarboxylase | H+ + 4-Carboxymuconolactone => CO2 + 5-Oxo-4,5-dihydrofuran-2-acetate | cytoplasm | - | SAP1_RS09050 or SAP1_RS10405 | -
3-oxoadipate enol-lactone hydrolase | 5-Oxo-4,5-dihydrofuran-2-acetate + H2O => 3-Oxoadipate + H+ | cytoplasm | 3.1.1.24 | SAP1_RS09050 or SAP1_RS10405 | -
3-oxoadipate CoA-transferase | Succinyl-CoA + 3-Oxoadipate => 3-Oxoadipyl-CoA + Succinate | cytoplasm | 2.8.3.6 | SAP1_RS09025 and SAP1_RS09020 | -